Galactose metabolism in Turicibacter sanguinis 2789STDY5834851
Subsystem of EMBL GEMs Turicibacter sanguinis 2789STDY5834851, a genome-scale metabolic model of Turicibacter sanguinis 2789STDY5834851. It holds 4 reactions and 2 genes.
The model file names no subsystems; reactions are grouped by the subsystem or pathway that their identifiers have in BiGG, VMH, KEGG or MetaCyc, so a group may be only a fragment of its pathway.

1. Galactose 1 phosphate uridylyltransferase (GALT), EC 2.7.7.64
   Alpha-D-Galactose 1-phosphate + H+ + UTP <-> Diphosphate + UDPgalactose  (cytosol)
   Genes: WP_055276961.1

2. Raffinose galactohydrolase (RAFGH), EC 3.2.1.22
   H2O + Raffinose -> D-Galactose + Sucrose  (cytosol)
   Genes: WP_055277393.1

3. Beta-glucuronidase (tryptophanyl) (GLCAASE3)
   H2O + Tryptophanyl-beta-D-glucuronide -> D-Glucuronate + H+ + L-Tryptophan  (cytosol)

4. Glucuronosyltransferase (tryptophanyl) (GLCURT)
   L-Tryptophan + UDP-D-glucuronate <-> UDP + Tryptophanyl-beta-D-glucuronide  (cytosol)